AGORA2 Escherichia coli 2735000: Valine, leucine, and isoleucine metabolism
Organism: Escherichia coli 2735000
32 reactions and 39 genes.

1. acyl-CoA dehydrogenase (Isobutiryl-CoA), EC 1.3.8.1
   2 isobutyryl-CoA(4-) + O2 → 2 2-Methylprop-2-enoyl-CoA + 2 H2O  (cytosol)
   Genes: EC2735000_RS01170
   MetaNetX MNXR428

2. (2S)-alpha-Leucine 2,3-aminomutase
   L-leucine ⇌ (3R)-beta-Leucine  (cytosol)
   Genes: EC2735000_RS12600

3. dihydroxy-acid dehydratase (2,3-dihydroxy-3-methylbutanoate), EC 4.2.1.9
   (R)-2,3-Dihydroxy-3-methylbutanoate → 3-methyl-2-oxobutanoate + H2O  (cytosol)
   Genes: 1116008.3.4114.peg
   MetaNetX MNXR68691

4. 3-methyl-2-oxobutanoate synthase, EC 2.3.3.13, 4.1.3.12
   3-Carboxy-3-hydroxy-4-methylpentanoate + CoA + H+ ⇌ 3-methyl-2-oxobutanoate + Acetyl-CoA + H2O  (cytosol)
   Genes: 1116008.3.69.peg
   MetaNetX MNXR3135

5. Valine Transaminase, EC 2.6.1.42, 2.6.1.6
   2-Oxoglutarate + L-valine ⇌ 3-methyl-2-oxobutanoate + L-glutamate  (cytosol)
   Genes: 1116008.3.4113_18.peg
   KEGG R01214; MetaNetX MNXR96230

6. Valine-pyruvate aminotransferase, reversible, EC 2.6.1.66
   Pyruvate + L-valine ⇌ 3-methyl-2-oxobutanoate + L-alanine  (cytosol)
   Genes: 1116008.3.3907.peg
   MetaNetX MNXR5342

7. Isoleucine Transaminase, EC 2.6.1.42
   2-Oxoglutarate + L-isoleucine ⇌ 3-methyl-2-oxopentanoate + L-glutamate  (cytosol)
   Genes: 1116008.3.4113_18.peg
   Rhea 24804; KEGG R02199; MetaNetX MNXR96228

8. 2-oxoisovalerate dehydrogenase (acylating; 3-methyl-2-oxopentanoate), EC 1.2.1.25
   3-methyl-2-oxopentanoate + CoA + NAD+ → 2-methylbutanoyl-CoA(4-) + CO2 + NADH  (cytosol)
   MetaNetX MNXR79602

9. (S)-2-methylbutanoyl-CoA:oxygen 2,3-oxidoreductase, EC 1.3.8.1
   2 2-methylbutanoyl-CoA(4-) + O2 → 2 2-methylcrotonoyl-CoA(4-) + 2 H2O  (cytosol)
   Genes: EC2735000_RS01170
   MetaNetX MNXR79601

10. Leucine Transaminase, EC 2.6.1.42, 2.6.1.6, 2.6.1.67
   2-Oxoglutarate + L-leucine ⇌ 4-methyl-2-oxopentanoate + L-glutamate  (cytosol)
   Genes: 1116008.3.4113_18.peg
   Rhea 18324; KEGG R01090; MetaNetX MNXR96229

11. 2-oxoisovalerate dehydrogenase (acylating; 4-methyl-2-oxopentaoate), EC 1.2.1.25
   4-methyl-2-oxopentanoate + CoA + NAD+ ⇌ CO2 + Isovaleryl-CoA + NADH  (cytosol)
   MetaNetX MNXR3955

12. 3 hydroxyisobutyrate dehydrogenase, EC 1.1.1.31
   3-hydroxy-2-methylpropanoate + NAD+ → 2-methyl-3-oxopropanoate + H+ + NADH  (cytosol)
   Genes: EC2735000_RS21560 or EC2735000_RS12960
   MetaNetX MNXR2960

13. (2R,3S)-3-methylmalate:NAD+ oxidoreductase
   D-erythro-3-Methylmalate + NAD+ → 2-Oxobutanoate + CO2 + NADH  (cytosol)
   Genes: 1116008.3.68.peg

14. (S)-2-Aceto-2-hydroxybutanoate pyruvate-lyase (carboxylating), EC 2.2.1.6
   2-Oxobutanoate + Hydroxy ethyl Thiamin diphosphate ⇌ (S)-2-Aceto-2-hydroxybutanoate + Thiamine diphosphate  (cytosol)
   Genes: 1116008.3.3204_7.peg or 1116008.3.4018_7.peg or 1116008.3.4019_6.peg or 1116008.3.4111_6.peg or 1116008.3.4112_7.peg or 1116008.3.74_6.peg or 1116008.3.75_7.peg
   MetaNetX MNXR79679

15. (S)-2-Aceto-2-hydroxybutanoate isomerase, EC 1.1.1.86, 5.4.99.3
   (S)-2-Aceto-2-hydroxybutanoate ⇌ (R)-3-Hydroxy-3-methyl-2-oxopentanoate  (cytosol)
   Genes: (WP_001296985.1 or EC2735000_RS21190) or (WP_001296985.1 or EC2735000_RS21190)
   MetaNetX MNXR76597

16. (R)-2,3-Dihydroxy-3-methylpentanoate:NADP+ oxidoreductase, EC 1.1.1.86
   (R)-2,3-Dihydroxy-3-methylpentanoate + NADP+ ⇌ (R)-3-Hydroxy-3-methyl-2-oxopentanoate + H+ + NADPH  (cytosol)
   Genes: (EC2735000_RS21190 or WP_001296985.1) or (WP_001296985.1 or EC2735000_RS21190)
   MetaNetX MNXR83171

17. ketol-acid reductoisomerase (2-Acetolactate), EC 1.1.1.86
   (S)-2-Aceto-2-hydroxybutanoate + H+ + NADPH ⇌ (R)-2,3-Dihydroxy-3-methylpentanoate + NADP+  (cytosol)
   Genes: 1116008.3.4117.peg

18. Dihydroxy-acid dehydratase (2,3-dihydroxy-3-methylpentanoate), EC 4.2.1.9
   (R)-2,3-Dihydroxy-3-methylpentanoate → 3-methyl-2-oxopentanoate + H2O  (cytosol)
   Genes: 1116008.3.4114.peg
   MetaNetX MNXR79704

19. pyruvatethiamin diphosphate acetaldehydetransferase, EC 2.2.1.6
   H+ + Pyruvate + Thiamine diphosphate → CO2 + Hydroxy ethyl Thiamin diphosphate  (cytosol)
   Genes: ((EC2735000_RS21160 or EC2735000_RS20665 or EC2735000_RS00380) and (WP_001252744.1 or EC2735000_RS16440 or EC2735000_RS00385 or EC2735000_RS20660 or EC2735000_RS21165 or EC2735000_RS16445)) or (WP_000003820.1 or EC2735000_RS00565) or WP_001315617.1
   MetaNetX MNXR73600

20. 2-Acetolactate pyruvate-lyase (carboxylating), EC 2.2.1.6
   (S)-2-Acetolactate + Thiamine diphosphate ⇌ Hydroxy ethyl Thiamin diphosphate + Pyruvate  (cytosol)
   Genes: 1116008.3.3204_7.peg or 1116008.3.4018_7.peg or 1116008.3.4019_6.peg or 1116008.3.4111_6.peg or 1116008.3.4112_7.peg or 1116008.3.74_6.peg or 1116008.3.75_7.peg
   MetaNetX MNXR70454

21. acetolactate synthase, EC 2.2.1.6
   H+ + 2 Pyruvate → (S)-2-Acetolactate + CO2  (cytosol)
   Genes: WP_001315617.1
   MetaNetX MNXR68259

22. (S)-2-Acetolactate isomerase, EC 5.4.99.3, 1.1.1.86
   (S)-2-Acetolactate ⇌ 2-Oxo-3-hydroxyisovalerate  (cytosol)
   Genes: 1116008.3.4117.peg
   MetaNetX MNXR74397

23. ketol-acid reductoisomerase (2,3-dihydroxy-3-methylbutanoate), EC 1.1.1.86
   (R)-2,3-Dihydroxy-3-methylbutanoate + NADP+ ⇌ 2-Oxo-3-hydroxyisovalerate + H+ + NADPH  (cytosol)
   Genes: 1116008.3.4117.peg
   MetaNetX MNXR74267

24. ketol-acid reductoisomerase (2,3-dihydroxy-3-methylbutanoate), EC 1.1.1.86
   (R)-2,3-Dihydroxy-3-methylbutanoate + NADP+ ⇌ (S)-2-Acetolactate + H+ + NADPH  (cytosol)
   Genes: 1116008.3.4117.peg
   MetaNetX MNXR69294

25. Lipoamide synthase, EC 1.2.4.1
   S-Acetyldihydrolipoamide + Thiamine diphosphate → Hydroxy ethyl Thiamin diphosphate + lipoamide  (cytosol)
   Genes: WP_000003820.1 or EC2735000_RS00565
   MetaNetX MNXR79609

26. 3-isopropylmalate dehydrogenase (EC 1.1.1.85)
   3-Carboxy-2-hydroxy-4-methylpentanoate + NAD+ ⇌ 3-Carboxy-4-methyl-2-oxopentanoate + H+ + NADH  (cytosol)
   Genes: 1116008.3.68.peg
   MetaNetX MNXR3132

27. 2-Oxo-4-methyl-3-carboxypentanoate decarboxylation, EC 1.1.1.85
   3-Carboxy-4-methyl-2-oxopentanoate + H+ → 4-methyl-2-oxopentanoate + CO2  (cytosol)
   MetaNetX MNXR3962

28. 3-isopropylmalate dehydratase, EC 4.2.1.33
   3-Carboxy-2-hydroxy-4-methylpentanoate ⇌ 2-Isopropylmaleate + H2O  (cytosol)
   Genes: 1116008.3.66_16.peg or 1116008.3.67_15.peg
   MetaNetX MNXR3134

29. 2-isopropylmalate hydratase, EC 4.2.1.33
   2-Isopropylmaleate + H2O ⇌ 3-Carboxy-3-hydroxy-4-methylpentanoate  (cytosol)
   Genes: 1116008.3.66_16.peg or 1116008.3.67_15.peg
   MetaNetX MNXR3133

30. 2-Methylacetyl-CoA thiolase, EC 2.3.1.16
   2-methylacetoacetyl-CoA(4-) + CoA → Acetyl-CoA + Propanoyl-CoA  (cytosol)
   Genes: EC2735000_RS12965 or WP_000438743.1 or WP_000531954.1 or EC2735000_RS21555
   MetaNetX MNXR342

31. Methylmalonyl Coenzyme A Decarboxylase, EC 4.1.1.9
   H+ + (S)-methylmalonyl-CoA(5-) → CO2 + Propanoyl-CoA  (cytosol)
   Genes: WP_001766252.1 or EC2735000_RS15935
   MetaNetX MNXR74464

32. (2R,3S)-2-methylmalyl-CoA hydro-lyase (2-methylfumaryl-CoA-forming)
   L-erythro-3-Methylmalyl-CoA ⇌ H2O + H+ + Mesaconyl-CoA  (cytosol)
   Genes: EC2735000_RS21560 or EC2735000_RS12960

Genes: EC2735000_RS21190, WP_001296985.1, 1116008.3.69.peg, 1116008.3.3204_7.peg, 1116008.3.4018_7.peg, 1116008.3.4019_6.peg, 1116008.3.4111_6.peg, 1116008.3.4112_7.peg, 1116008.3.74_6.peg, 1116008.3.75_7.peg, WP_001315617.1, EC2735000_RS21160, EC2735000_RS20665, EC2735000_RS00380, WP_001252744.1, EC2735000_RS16440, EC2735000_RS00385, EC2735000_RS20660, EC2735000_RS21165, EC2735000_RS16445, WP_000003820.1, EC2735000_RS00565, EC2735000_RS01170, 1116008.3.4117.peg, EC2735000_RS12600, 1116008.3.4114.peg, EC2735000_RS21560, EC2735000_RS12960, 1116008.3.4113_18.peg, 1116008.3.68.peg, 1116008.3.66_16.peg, 1116008.3.67_15.peg, EC2735000_RS12965, WP_000438743.1, WP_000531954.1, EC2735000_RS21555, WP_001766252.1, EC2735000_RS15935, 1116008.3.3907.peg